KBase model GCF_000092365.1: Pantothenate and CoA biosynthesis
Organism: Arcanobacterium haemolyticum DSM 20595
11 reactions and 5 genes.
The model file names no subsystems; reactions are grouped by the subsystem or pathway that their identifiers have in BiGG, VMH, KEGG or MetaCyc, so a group may be only a fragment of its pathway.

1. ATP:pantothenate 4'-phosphotransferase, EC 2.7.1.33
   ATP + PAN ⇌ ADP + H+ + 4-phosphopantothenate  (cytosol)
   Genes: ARCH_RS06735

2. (R)-4'-Phosphopantothenate:L-cysteine ligase, EC 6.3.2.5
   CTP + L-Cysteine + 4-phosphopantothenate → PPi + CMP + 2 H+ + (R)-4'-Phosphopantothenoyl-L-cysteine  (cytosol)
   Genes: ARCH_RS04345

3. N-[(R)-4'-Phosphopantothenoyl]-L-cysteine carboxy-lyase, EC 4.1.1.36
   H+ + (R)-4'-Phosphopantothenoyl-L-cysteine → CO2 + Phosphopantetheine  (cytosol)
   Genes: ARCH_RS04345

4. ATP:pantetheine-4'-phosphate adenylyltransferase, EC 2.7.7.3
   ATP + Phosphopantetheine ⇌ PPi + Dephospho-CoA  (cytosol)
   Genes: ARCH_RS05485

5. ATP:dephospho-CoA 3'-phosphotransferase, EC 2.7.1.24
   ATP + Dephospho-CoA → ADP + CoA + H+  (cytosol)
   Genes: ARCH_RS09350

6. (R)-4'-Phosphopantothenate:L-cysteine ligase, EC 6.3.2.5, 6.3.2.51
   ATP + L-Cysteine + 4-phosphopantothenate → PPi + AMP + 2 H+ + (R)-4'-Phosphopantothenoyl-L-cysteine  (cytosol)
   Genes: ARCH_RS04345

7. 2,3-Dihydroxy-3-methylbutanoate:NADP+ oxidoreductase (isomerizing), EC 1.1.1.86
   NADPH + H+ + ALCTT → NADP + 2,3-Dihydroxy-isovalerate  (cytosol)

8. 2,3-Dihydroxy-3-methylbutanoate hydro-lyase, EC 4.2.1.9
   2,3-Dihydroxy-isovalerate → H2O + 3-Methyl-2-oxobutanoate  (cytosol)

9. 5,10-Methylenetetrahydrofolate:3-methyl-2-oxobutanoate hydroxymethyltransferase, EC 2.1.2.11
   H2O + 3-Methyl-2-oxobutanoate + 5-10-Methylenetetrahydrofolate ⇌ Tetrahydrofolate + 2-Dehydropantoate  (cytosol)
   Genes: ARCH_RS03700

10. (R)-Pantoate:NADP+ 2-oxidoreductase, EC 1.1.1.169
   NADPH + H+ + 2-Dehydropantoate → NADP + Pantoate  (cytosol)

11. CoA:apo-[acyl-carrier-protein] pantetheinephosphotransferase, EC 2.7.8.-, 2.7.8.7
   CoA + apo-ACP → Adenosine 3-5-bisphosphate + ACP  (cytosol)

Genes: ARCH_RS04345, ARCH_RS09350, ARCH_RS05485, ARCH_RS06735, ARCH_RS03700